Model Exported from COBRA Toolbox (hongzhonglu/yeast_GEM_multi_omics_analysis): Transport [c, m]
Organism: Saccharomyces cerevisiae S288C
106 reactions and 24 genes.

reaction | equation | compartment | EC | gene rule | PMID
r_1099: 2-oxoadipate and 2-oxoglutarate transport | 2-oxoadipic acid (s_0177) + 2-oxoglutarate (s_0180) <=> 2-oxoadipic acid (s_0176) + 2-oxoglutarate (s_0182) | cytoplasm | - | ODC2 [YOR222W] or ODC1 [YPL134C] | -
r_1112: AKG transporter, mitochonrial | 2-oxoglutarate (s_0180) + citrate (s_0524) <=> 2-oxoglutarate (s_0182) + citrate (s_0522) | cytoplasm | - | YHM2 [YMR241W] | -
r_1126: citrate transport | (S)-malate (s_0068) + citrate (s_0522) <=> (S)-malate (s_0066) + citrate (s_0524) | cytoplasm | - | CTP1 [YBR291C] | -
r_1226: malate transport | (S)-malate (s_0066) + phosphate (s_1326) => (S)-malate (s_0068) + phosphate (s_1322) | cytoplasm | - | DIC1 [YLR348C] | -
r_1127: citrate transport | citrate (s_0522) + phosphoenolpyruvate (s_1361) <=> citrate (s_0524) + phosphoenolpyruvate (s_1360) | cytoplasm | - | CTP1 [YBR291C] | -
r_1100: 3-hexaprenyl-4,5-dihydroxybenzoate transport | 3-hexaprenyl-4,5-dihydroxybenzoic acid (s_0212) <=> 3-hexaprenyl-4,5-dihydroxybenzoic acid (s_0213) | cytoplasm | - | - | -
r_1110: ADP/ATP transporter | ADP (s_0394) + ATP (s_0437) <=> ADP (s_0397) + ATP (s_0434) | cytoplasm | - | PET9 [YBL030C] or AAC3 [YBR085W] or AAC1 [YMR056C] | -
r_1129: coenzyme A transport | CoA (s_0529) => CoA (s_0532) | cytoplasm | - | LEU5 [YHR002W] | -
r_1137: D-lactate transport | (R)-lactate (s_0025) + H+ (s_0794) => (R)-lactate (s_0027) + H+ (s_0799) | cytoplasm | - | - | -
r_1138: D-lactate/pyruvate antiport | (R)-lactate (s_0025) + pyruvate (s_1401) <=> (R)-lactate (s_0027) + pyruvate (s_1399) | cytoplasm | - | - | -
r_2034: pyruvate transport | H+ (s_0794) + pyruvate (s_1399) => H+ (s_0799) + pyruvate (s_1401) | cytoplasm | - | (MPC1 [YGL080W] and MPC3 [YGR243W]) or (MPC1 [YGL080W] and MPC2 [YHR162W]) | -
r_1179: iron (II) transport | iron(2+) (s_0924) => iron(2+) (s_0926) | cytoplasm | - | MRS3 [YJL133W] or MRS4 [YKR052C] | -
r_1182: isopentenyl diphosphate transport | isopentenyl diphosphate (s_0943) <=> isopentenyl diphosphate (s_0945) | cytoplasm | - | - | -
r_1194: L-glutamate transport | L-glutamate (s_0991) => L-glutamate (s_0993) | cytoplasm | - | AGC1 [YPR021C] | -
r_1237: ornithine transport | H+ (s_0794) + ornithine (s_1268) => H+ (s_0799) + ornithine (s_1266) | cytoplasm | - | ORT1 [YOR130C] | -
r_1242: pentaprenyl diphosphate transport | pentaprenyl diphosphate (s_1311) <=> pentaprenyl diphosphate (s_1313) | cytoplasm | - | - | -
r_1256: S-adenosyl-L-methionine transport | S-adenosyl-L-methionine (s_1416) <=> S-adenosyl-L-methionine (s_1419) | cytoplasm | - | PET8 [YNL003C] | -
r_1264: succinate transport | phosphate (s_1326) + succinate (s_1458) => phosphate (s_1322) + succinate (s_1460) | cytoplasm | - | DIC1 [YLR348C] | -
r_1265: succinate-fumarate transport | fumarate (s_0727) + succinate (s_1458) => fumarate (s_0725) + succinate (s_1460) | cytoplasm | - | SFC1 [YJR095W] | -
r_1567: 2-dehydro-3-deoxy-D-arabino-heptonate7-phohsphate transport | 7-phospho-2-dehydro-3-deoxy-D-arabino-heptonic acid (s_0349) <=> 7-phospho-2-dehydro-3-deoxy-D-arabino-heptonic acid (s_0350) | cytoplasm | - | - | -
r_1568: 2-dehydropantoate transport | 2-dehydropantoate (s_0149) <=> 2-dehydropantoate (s_0150) | cytoplasm | - | - | -
r_1574: 2-isopropylmalate transport | 2-isopropylmalate (s_0162) <=> 2-isopropylmalate (s_0164) | cytoplasm | - | OAC1 [YKL120W] | -
r_1576: 2-methyl-1-butanol transport | 2-methylbutanol (s_0169) <=> 2-methylbutanol (s_0171) | cytoplasm | - | - | -
r_1579: 2-methylbutanal transport | 2-methylbutanal (s_0166) <=> 2-methylbutanal (s_0168) | cytoplasm | - | - | -
r_1583: 2-methylpropanal transport | isobutyraldehyde (s_0937) <=> isobutyraldehyde (s_0939) | cytoplasm | - | - | -
r_1585: 2-oxobutanoate transporter | 2-oxobutanoate (s_0178) <=> 2-oxobutanoate (s_0179) | cytoplasm | - | AQR1 [YNL065W] or JEN1 [YKL217W] | -
r_1591: 2-phenylethanol transport | 2-phenylethanol (s_0187) <=> 2-phenylethanol (s_0185) | cytoplasm | - | - | -
r_1595: 3-carboxy-4-methyl-2-oxopentanoate transport | (2S)-2-isopropyl-3-oxosuccinate (s_0010) <=> (2S)-2-isopropyl-3-oxosuccinate (s_0011) | cytoplasm | - | - | -
r_1596: 3-methyl-2-oxopentanoate transport | (S)-3-methyl-2-oxopentanoate (s_0056) <=> (S)-3-methyl-2-oxopentanoate (s_0060) | cytoplasm | - | - | -
r_1600: 3-methylbutanal transport | 3-methylbutanal (s_0234) <=> 3-methylbutanal (s_0236) | cytoplasm | - | - | -
r_1601: 3-octaprenyl-4-hydroxybenzoate transport | 3-hexaprenyl-4-hydroxybenzoic acid (s_0215) <=> 3-hexaprenyl-4-hydroxybenzoic acid (s_0216) | cytoplasm | - | - | -
r_1606: 4-aminobenzoate transport | 4-aminobenzoate (s_0271) <=> 4-aminobenzoate (s_0273) | cytoplasm | - | - | -
r_1607: 4-aminobutanal transport | 4-aminobutanal (s_0274) <=> 4-aminobutanal (s_0275) | cytoplasm | - | - | -
r_1608: 4-aminobutyrate transport | gamma-aminobutyrate (s_0734) <=> gamma-aminobutyrate (s_0738) | cytoplasm | - | - | -
r_1609: 4-hydroxy-2-oxoglutarate transport | 4-hydroxy-2-oxoglutarate (s_0282) <=> 4-hydroxy-2-oxoglutarate (s_0283) | cytoplasm | - | - | -
r_1611: 4-hydroxybenzoate transport | 4-hydroxybenzoate (s_0286) <=> 4-hydroxybenzoate (s_0287) | cytoplasm | - | - | -
r_1622: 5-aminolevulinate transport | 5-aminolevulinate (s_0315) <=> 5-aminolevulinate (s_0317) | cytoplasm | - | - | -
r_1632: acetaldehyde transport | acetaldehyde (s_0361) <=> acetaldehyde (s_0359) | cytoplasm | - | - | -
r_1640: adenine transport | adenine (s_0383) <=> adenine (s_0385) | cytoplasm | - | - | -
r_1642: adenosine 3',5'-bisphosphate transport | adenosine 3',5'-bismonophosphate (s_0390) <=> adenosine 3',5'-bismonophosphate (s_0392) | cytoplasm | - | MRX21 [YPR011C] | -
r_1658: asparagine transport | L-asparagine (s_0969) => L-asparagine (s_0971) | cytoplasm | - | GNP1 [YDR508C] | -
r_1696: CO2 transport | CO2 (s_0456) <=> CO2 (s_0460) | cytoplasm | - | - | -
r_1708: D-erythrose 4-phosphate transport | D-erythrose 4-phosphate (s_0551) <=> D-erythrose 4-phosphate (s_0552) | cytoplasm | - | - | -
r_1738: dhnpt transport | 7,8-dihydroneopterin (s_0343) <=> 7,8-dihydroneopterin (s_0344) | cytoplasm | - | - | -
r_1743: dihydrofolate transport | dihydrofolic acid (s_0625) <=> dihydrofolic acid (s_0626) | cytoplasm | - | - | -
r_1745: dihydropteroate transport | 7,8-dihydropteroate (s_0347) <=> 7,8-dihydropteroate (s_0348) | cytoplasm | - | - | -
r_1746: dihydroxyacetone phosphate transport | dihydroxyacetone phosphate (s_0632) <=> dihydroxyacetone phosphate (s_0629) | cytoplasm | - | - | -
r_1763: ethanol transport, mitochondrial | ethanol (s_0680) <=> ethanol (s_0682) | cytoplasm | - | - | -
r_1766: farnesyl diphosphate transport | farnesyl diphosphate (s_0190) <=> farnesyl diphosphate (s_0191) | cytoplasm | - | - | -
r_1794: formate transport | formate (s_0724) => formate (s_0722) | cytoplasm | - | - | -
r_1809: glycerol-3-phosphate shuttle | glycerol 3-phosphate (s_0767) <=> glycerol 3-phosphate (s_0770) | cytoplasm | - | - | -
r_1811: glycine transport | L-glycine (s_1003) <=> L-glycine (s_1005) | cytoplasm | - | YMC1 [YPR058W] | -
r_1812: glycoaldehyde transport | glycolaldehyde (s_0775) <=> glycolaldehyde (s_0777) | cytoplasm | - | - | -
r_1819: guanine transport | guanine (s_0787) <=> guanine (s_0789) | cytoplasm | - | - | -
r_1822: guanosine transport | guanosine (s_0790) => guanosine (s_0792) | cytoplasm | - | - | -
r_1840: hydroxymethylglutaryl-CoA transport | 3-hydroxy-3-methylglutaryl-CoA (s_0218) <=> 3-hydroxy-3-methylglutaryl-CoA (s_0221) | cytoplasm | - | - | -
r_1844: indole-3-acetaldehyde transport | indol-3-ylacetaldehyde (s_0850) <=> indol-3-ylacetaldehyde (s_0852) | cytoplasm | - | - | -
r_1846: indole-3-acetate transport | indole-3-acetate (s_0853) <=> indole-3-acetate (s_0854) | cytoplasm | - | - | -
r_1864: isoamyl alcohol transport | isoamylol (s_0929) <=> isoamylol (s_0931) | cytoplasm | - | - | -
r_1869: isobutyl alcohol transport | isobutanol (s_0932) <=> isobutanol (s_0934) | cytoplasm | - | - | -
r_1874: L-alanine transport | L-alanine (s_0957) => L-alanine (s_0955) | cytoplasm | - | - | -
r_1884: L-erythro-4-hydroxyglutamate transport | erythro-4-hydroxy-L-glutamic acid (s_0677) <=> erythro-4-hydroxy-L-glutamic acid (s_0678) | cytoplasm | - | - | -
r_1898: L-isoleucine transport | L-isoleucine (s_1018) => L-isoleucine (s_1016) | cytoplasm | - | - | -
r_1905: L-proline transport | L-proline (s_1035) <=> L-proline (s_1037) | cytoplasm | - | - | -
r_1935: methionine transport | L-methionine (s_1031) => L-methionine (s_1029) | cytoplasm | - | GNP1 [YDR508C] | -
r_1965: NH3 transport | ammonium (s_0419) <=> ammonium (s_0421) | cytoplasm | - | - | -
r_1978: O2 transport | oxygen (s_1275) <=> oxygen (s_1278) | cytoplasm | - | - | -
r_1996: panthetheine 4'-phosphate transport | pantetheine 4'-phosphate (s_1307) <=> pantetheine 4'-phosphate (s_1308) | cytoplasm | - | - | -
r_2003: phenylacetaldehyde transport | phenylacetaldehyde (s_1318) <=> phenylacetaldehyde (s_1320) | cytoplasm | - | - | -
r_2004: phenylalanine transport | L-phenylalanine (s_1032) => L-phenylalanine (s_1034) | cytoplasm | - | - | -
r_2022: protoporphyrinogen IX transport | protoporphyrinogen (s_1384) <=> protoporphyrinogen (s_1385) | cytoplasm | - | - | -
r_2023: PRPP transport | PRPP (s_1386) <=> PRPP (s_1387) | cytoplasm | - | - | -
r_2032: pyrophosphate transport | diphosphate (s_0633) <=> diphosphate (s_0636) | cytoplasm | - | - | -
r_2036: quinolinate transport | quinolinate (s_1403) <=> quinolinate (s_1404) | cytoplasm | - | - | -
r_2039: riboflavin transport | riboflavin (s_1405) => riboflavin (s_1407) | cytoplasm | - | - | -
r_2042: S-adenosyl-L-homocysteine transport | S-adenosyl-L-homocysteine (s_1413) <=> S-adenosyl-L-homocysteine (s_1415) | cytoplasm | - | - | -
r_2045: serine transport | L-serine (s_1039) <=> L-serine (s_1042) | cytoplasm | - | GNP1 [YDR508C] | -
r_2072: threonine transport | L-threonine (s_1045) => L-threonine (s_1047) | cytoplasm | - | GNP1 [YDR508C] | -
r_2082: tryptophan transport | L-tryptophan (s_1048) => L-tryptophan (s_1050) | cytoplasm | - | - | -
r_2085: tryptophol transport | tryptophol (s_1529) <=> tryptophol (s_1531) | cytoplasm | - | - | -
r_2086: tyrosine transport | L-tyrosine (s_1051) => L-tyrosine (s_1053) | cytoplasm | - | - | -
r_2093: valine transport | L-valine (s_1056) <=> L-valine (s_1058) | cytoplasm | - | - | -
r_2096: water diffusion | H2O (s_0803) <=> H2O (s_0807) | cytoplasm | - | - | -
r_2129: proton leak | H+ (s_0794) => H+ (s_0799) | cytoplasm | - | - | -
r_4040: heme a transport | heme a (s_0811) <=> heme a (s_3714) | cytoplasm | - | - | -
r_4476: N-acetyl-L-glutamate transport | N-acetyl-L-glutamate (s_4173) <=> N-acetyl-L-glutamate (s_1192) | cytoplasm | - | - | -
r_4605: nicotinate transport | H+ (s_0794) + nicotinate (s_1219) <=> H+ (s_0799) + nicotinate (s_1221) | cytoplasm | - | - | -
r_4608: propionyl-CoA transport | ATP + H2O + propionyl-CoA => ADP + H+ + phosphate + propionyl-CoA | cytoplasm | - | - | -
r_4613: oleate transport | oleate (s_1260) <=> oleate (s_3677) | cytoplasm | - | - | -
r_4615: L-glutamine transport | L-glutamine (s_0999) <=> L-glutamine (s_3755) | cytoplasm | - | - | -
r_4621: O-acetyl-L-serine transport | O-acetyl-L-serine (s_1234) <=> O-acetyl-L-serine (s_3905) | cytoplasm | - | - | -
r_4622: hydrogen sulfide transport | hydrogen sulfide (s_0841) <=> hydrogen sulfide (s_3906) | cytoplasm | - | - | -
r_4623: L-cysteinylglycine transport | H+ (s_0794) + L-cysteinylglycine (s_0983) <=> H+ (s_0799) + L-cysteinylglycine (s_3925) | cytoplasm | - | - | -
r_4625: thiosulfate transport | thiosulfate (s_4113) <=> thiosulfate (s_4010) | cytoplasm | - | - | -
r_4626: sulphite transport | sulphite (s_1469) <=> sulphite (s_4011) | cytoplasm | - | - | -
r_4634: ethyl hexanoate transport, mitochondrial | ethyl hexanoate (s_4212) <=> ethyl hexanoate (s_4221) | cytoplasm | - | - | -
r_4635: ethyl octanoate transport, mitochondrial | ethyl octanoate (s_4214) <=> ethyl octanoate (s_4222) | cytoplasm | - | - | -
r_4636: ethyl butanoate transport, mitochondrial | ethyl butanoate (s_4216) <=> ethyl butanoate (s_4223) | cytoplasm | - | - | -
r_4637: hexyl acetate transport, mitochondrial | hexyl acetate (s_4218) => hexyl acetate (s_4224) | cytoplasm | - | - | -
r_4638: ethyl decanoate transport, mitochondrial | ethyl decanoate (s_4220) => ethyl decanoate (s_4225) | cytoplasm | - | - | -
r_4650: ethyl acetate transport, mitochondrial | ethyl acetate (s_4231) => ethyl acetate (s_0685) | cytoplasm | - | - | -
r_4655: 1-propyl alcohol transport, mitochondrial | propanol (s_4235) <=> propanol (s_4233) | cytoplasm | - | - | -
r_4664: methionol transport, mitochondrial | methionol (s_4241) <=> methionol (s_4239) | cytoplasm | - | - | -
r_4673: tyrosol transport, mitochondrial | tyrosol (s_4247) <=> tyrosol (s_4245) | cytoplasm | - | - | -
r_4697: ethyl propionate transport, mitochondrial | ethyl propionate (s_4253) <=> ethyl propionate (s_4261) | cytoplasm | - | - | -
r_4745: polyphosphate transport, c-m | H+ (s_0794) + polyphosphate (s_4018) <=> H+ (s_0799) + polyphosphate (s_4291) | cytoplasm | - | - | -